One subsystem of 83558.19 (emmamglass/PATHGENN), a genome-scale metabolic model of Chlamydia pneumoniae: 6 reactions and 3 genes.
The model file names no subsystems; reactions are grouped by the subsystem or pathway that their identifiers have in BiGG, VMH, KEGG or MetaCyc, so a group may be only a fragment of its pathway.
The model names genes by KEGG entries, such as cpn:CPn0919. These are probably homologs, not this organism's own genes.

1. L-Valine:NAD+ oxidoreductase(deaminating), EC 1.4.1.-, 1.4.1.23, 1.4.1.9
   L-Valine + H2O + NAD <-> NADH + NH3 + H+ + 3-Methyl-2-oxobutanoate  (cytosol)
   Genes: cpn:CPn0919

2. 3-methyl-2-oxobutanoate dehydrogenase, EC 1.2.4.4
   TPP + H+ + 3-Methyl-2-oxobutanoate <-> CO2 + 2-Methyl-1-hydroxypropyl-TPP  (cytosol)
   Genes: cpn:CPn0033 or sta:STHERM_c19760

3. 3-methyl-2-oxobutanoate dehydrogenase, 2-Methyl-1-hydroxypropyl-ThPP transforming, EC 1.2.4.4
   2-Methyl-1-hydroxypropyl-TPP + Lipoamide <-> TPP + S-(2-Methylpropionyl)-dihydrolipoamide  (cytosol)
   Genes: cpn:CPn0033 or sta:STHERM_c19760

4. 3-methyl-2-oxobutanoate dehydrogenase, 4-Methyl-2-oxopentanoate transforming, EC 1.2.4.4
   TPP + 4MOP + H+ <-> 3-Methyl-1-hydroxybutyl-TPP + CO2  (cytosol)
   Genes: cpn:CPn0033 or sta:STHERM_c19760

5. 3-methyl-2-oxobutanoate dehydrogenase, 3-Methyl-2-oxopentanoate transforming, EC 1.2.4.4
   3MOP + TPP + H+ <-> 2-Methyl-1-hydroxybutyl-TPP + CO2  (cytosol)
   Genes: cpn:CPn0033 or sta:STHERM_c19760

6. L-leucine:NAD+ oxidoreductase(deaminating), EC 1.4.1.9
   L-Leucine + H2O + NAD <-> 4MOP + NADH + NH3 + H+  (cytosol)
   Genes: cpn:CPn0919

Genes: cpn:CPn0033, sta:STHERM_c19760, cpn:CPn0919

Subsystem: Valine, leucine and isoleucine degradation